Gut microbiome atlas model msp_0627: Glyoxylate and dicarboxylate metabolism
Organism: Bifidobacterium breve (metagenomic species pangenome msp_0627)
9 reactions.
The model file names no subsystems; reactions are grouped by the subsystem or pathway that their identifiers have in BiGG, VMH, KEGG or MetaCyc, so a group may be only a fragment of its pathway.

1. 4-Hydroxy-2-oxoglutarate glyoxylate-lyase (rxn00328), EC 4.1.3.16, 4.1.1.3, 4.1.2.14
   4-Hydroxy-2-oxoglutarate → Pyruvate + Glyoxalate  (cytosol)

2. Glycolate:NADP+ oxidoreductase (rxn00324), EC 1.1.1.79, 1.1.1.26
   NADPH + Glyoxalate + H+ → NADP + Glycolate  (cytosol)

3. (S)-2-Hydroxy-acid:oxygen 2-oxidoreductase (rxn00333), EC 1.1.3.15
   O2 + Glycolate → H2O2 + Glyoxalate  (cytosol)

4. Glycolate:NAD+ oxidoreductase (rxn00512), EC 1.1.1.26, 1.1.1.29
   NADH + Glyoxalate + H+ → NAD + Glycolate  (cytosol)

5. Formate:NAD+ oxidoreductase (rxn00371), EC 1.2.1.2
   NAD + Formate → NADH + CO2  (cytosol)

6. glycine synthase (rxn00908), EC 2.1.2.10
   NAD + Glycine + Tetrahydrofolate ⇌ NADH + CO2 + NH3 + 5-10-Methylenetetrahydrofolate  (cytosol)

7. 2-Phosphoglycolate phosphohydrolase (rxn00980), EC 3.1.3.18
   H2O + 2-Phosphoglycolate → Phosphate + H+ + Glycolate  (cytosol)

8. Glycol:NAD+ oxidoreductase (rxn01305), EC 1.1.1.77
   NAD + 1,2-Ethanediol ⇌ NADH + H+ + Glycolaldehyde  (cytosol)

9. L-Glutamate:ferredoxin oxidoreductase (transaminating) (rxn12822), EC 1.4.7.1
   2-Oxoglutarate + L-Glutamine + 2 H+ + 2 Reducedferredoxin → 2 L-Glutamate + 2 Oxidizedferredoxin  (cytosol)